Carbon metabolism - Nitrosopumilus cobalaminigenes
KEGG pathway ncl01200
Organism: Nitrosopumilus cobalaminigenes (Prokaryotes > Archaea > Nitrososphaerota > Nitrosopumilus)
Genes are placed on KEGG's reference pathway by orthology. The organism may not use every step.
Class: Pathway map

Carbon metabolism is the most basic aspect of life. This map presents an overall view of central carbon metabolism, where the number of carbons is shown for each compound denoted by a circle, excluding a cofactor (CoA, CoM, THF, or THMPT) that is replaced by an asterisk. The map contains carbon utilization pathways of glycolysis (map00010), pentose phosphate pathway (map00030), and citrate cycle (map00020), and six known carbon fixation pathways (map00710 and map00720) as well as some pathways of methane metabolism (map00680). The six carbon fixation pathways are: (1) reductive pentose phosphate cycle (Calvin cycle) in plants and cyanobacteria that perform oxygenic photosynthesis, (2) reductive citrate cycle in photosynthetic green sulfur bacteria and some chemolithoautotrophs, (3) 3-hydroxypropionate bi-cycle in photosynthetic green nonsulfur bacteria, two variants of 4-hydroxybutyrate pathways in Crenarchaeota called (4) hydroxypropionate-hydroxybutyrate cycle and (5) dicarboxylate-hydroxybutyrate cycle, and (6) reductive acetyl-CoA pathway in methanogenic bacteria.

## Citrate cycle, first carbon oxidation, oxaloacetate => 2-oxoglutarate (module M00010, complete in this genome)
Step 1: Oxaloacetate + Acetyl-CoA <=> Citrate. Citrate + CoA <=> Acetyl-CoA + H2O + Oxaloacetate (R00351, EC 2.3.3.1). Catalysed by citrate synthase: C5F47_06325.
Step 2: Citrate => Isocitrate. Citrate <=> cis-Aconitate + H2O (R01325, EC 4.2.1.3). Catalysed by aconitate hydratase: C5F47_07745. Then: Isocitrate <=> cis-Aconitate + H2O (R01900, EC 4.2.1.3). Catalysed by aconitate hydratase: C5F47_07745. Alternatively: Citrate <=> Isocitrate (R01324, EC 4.2.1.3). Catalysed by aconitate hydratase: C5F47_07745.
Step 3: Isocitrate <=> 2-Oxoglutarate. Isocitrate + NAD+ <=> 2-Oxoglutarate + CO2 + NADH + H+ (R00709, EC 1.1.1.41). Catalysed by isocitrate dehydrogenase (NAD+): C5F47_07335.

## Reductive pentose phosphate cycle (Calvin cycle) (module M00165, partly present)
Step 1: CO2 + D-Ribulose 1,5-bisphosphate => 3-Phospho-D-glycerate. Reaction R00024. No gene is listed for this step.
Step 2: 3-Phospho-D-glycerate <=> 3-Phospho-D-glyceroyl phosphate. ATP + 3-Phospho-D-glycerate <=> ADP + 3-Phospho-D-glyceroyl phosphate (R01512, EC 2.7.2.3). Catalysed by phosphoglycerate kinase: pgk (C5F47_02545).
Step 3: 3-Phospho-D-glyceroyl phosphate <=> D-Glyceraldehyde 3-phosphate. D-Glyceraldehyde 3-phosphate + Orthophosphate + NAD+ <=> 3-Phospho-D-glyceroyl phosphate + NADH + H+ (R01061, EC 1.2.1.59). Catalysed by glyceraldehyde-3-phosphate dehydrogenase (NAD(P)+) (phosphorylating): C5F47_04710. Alternatively: D-Glyceraldehyde 3-phosphate + Orthophosphate + NADP+ <=> 3-Phospho-D-glyceroyl phosphate + NADPH + H+ (R01063, EC 1.2.1.59). Catalysed by glyceraldehyde-3-phosphate dehydrogenase (NAD(P)+) (phosphorylating): C5F47_04710.
Step 4: D-Glyceraldehyde 3-phosphate <=> Glycerone phosphate (R01015, EC 5.3.1.1). Catalysed by triosephosphate isomerase (TIM): tpiA (C5F47_03830).
Step 5: D-Glyceraldehyde 3-phosphate + Glycerone phosphate <=> D-Fructose 1,6-bisphosphate. D-Fructose 1,6-bisphosphate <=> Glycerone phosphate + D-Glyceraldehyde 3-phosphate (R01068, EC 4.1.2.13). Catalysed by fructose 1,6-bisphosphate aldolase/phosphatase: C5F47_03290; fructose-bisphosphate aldolase / 2-amino-3,7-dideoxy-D-threo-hept-6-ulosonate synthase: C5F47_02845.
Step 6: D-Fructose 1,6-bisphosphate => D-Fructose 6-phosphate. D-Fructose 1,6-bisphosphate + H2O <=> D-Fructose 6-phosphate + Orthophosphate (R00762, EC 3.1.3.11). Catalysed by fructose 1,6-bisphosphate aldolase/phosphatase: C5F47_03290.
Step 7: D-Fructose 6-phosphate + D-Glyceraldehyde 3-phosphate <=> D-Erythrose 4-phosphate + D-Xylulose 5-phosphate (R01067, EC 2.2.1.1). Catalysed by transketolase: C5F47_01605, C5F47_01610.
Step 8: D-Erythrose 4-phosphate + Glycerone phosphate => Sedoheptulose 1,7-bisphosphate. Reaction R01829. No gene is listed for this step.
Step 9: From the product of step 7: D-Erythrose 4-phosphate + D-Fructose 6-phosphate <=> Sedoheptulose 7-phosphate + D-Glyceraldehyde 3-phosphate. Sedoheptulose 7-phosphate + D-Glyceraldehyde 3-phosphate <=> D-Erythrose 4-phosphate + D-Fructose 6-phosphate (R08575, EC 2.2.1.2). Catalysed by transaldolase: fsa (C5F47_01615).
Step 10: From the product of step 8: Sedoheptulose 1,7-bisphosphate => Sedoheptulose 7-phosphate. Reaction R01845. No gene is listed for this step.
Step 11: Sedoheptulose 7-phosphate + D-Glyceraldehyde 3-phosphate <=> D-Ribose 5-phosphate + D-Xylulose 5-phosphate (R01641, EC 2.2.1.1). Catalysed by transketolase: C5F47_01605, C5F47_01610.
Step 12: D-Ribose 5-phosphate <=> D-Ribulose 5-phosphate (R01056, EC 5.3.1.6). Catalysed by ribose 5-phosphate isomerase A: C5F47_01075.
Step 13: From the product of step 11: D-Xylulose 5-phosphate <=> D-Ribulose 5-phosphate. Reaction R01529. No gene is listed for this step.
Step 14: D-Ribulose 5-phosphate => D-Ribulose 1,5-bisphosphate. Reaction R01523. No gene is listed for this step.

## Glycolysis (Embden-Meyerhof pathway), glucose => pyruvate (module M00001, partly present)
Step 1: alpha-D-Glucose => alpha-D-Glucose 6-phosphate. Reaction R01786 or R02189 or R09085. No gene is listed for this step.
Step 2: alpha-D-Glucose 6-phosphate <=> D-Fructose 6-phosphate (R13199, EC 5.3.1.9). Catalysed by glucose/mannose-6-phosphate isomerase: C5F47_00815.
Step 3: D-Fructose 6-phosphate => D-Fructose 1,6-bisphosphate. Reaction R00756 or R05805. No gene is listed for this step.
Step 4: D-Fructose 1,6-bisphosphate <=> Glycerone phosphate + D-Glyceraldehyde 3-phosphate. Reaction R01068 (C5F47_03290, C5F47_02845), as in step 5 of module M00165.
Step 5: Glycerone phosphate <=> D-Glyceraldehyde 3-phosphate. Reaction R01015 (tpiA), as in step 4 of module M00165.
Step 6: D-Glyceraldehyde 3-phosphate <=> 3-Phospho-D-glyceroyl phosphate. Reaction R01061 (C5F47_04710), as in step 3 of module M00165. Alternatively: Reaction R01063 (C5F47_04710), as in step 3 of module M00165.
Step 7: 3-Phospho-D-glyceroyl phosphate <=> 3-Phospho-D-glycerate. Reaction R01512 (pgk), as in step 2 of module M00165.
Step 8: 3-Phospho-D-glycerate <=> 2-Phospho-D-glycerate. 2-Phospho-D-glycerate <=> 3-Phospho-D-glycerate (R01518, EC 5.4.2.11, 5.4.2.12). Catalysed by 2,3-bisphosphoglycerate-dependent phosphoglycerate mutase: C5F47_00875; 2,3-bisphosphoglycerate-independent phosphoglycerate mutase: C5F47_02755.
Step 9: 2-Phospho-D-glycerate <=> Phosphoenolpyruvate. 2-Phospho-D-glycerate <=> Phosphoenolpyruvate + H2O (R00658, EC 4.2.1.11). Catalysed by enolase 1/2/3: C5F47_01695.
Step 10: Phosphoenolpyruvate => Pyruvate. Reaction R00200. No gene is listed for this step.

## Citrate cycle (TCA cycle, Krebs cycle) (module M00009, partly present)
Step 1: Acetyl-CoA + Oxaloacetate <=> Citrate. Reaction R00351 (C5F47_06325), as in step 1 of module M00010.
Step 2: Citrate => Isocitrate. Reaction R01325 (C5F47_07745), as in step 2 of module M00010. Then: Reaction R01900 (C5F47_07745), as in step 2 of module M00010. Alternatively: Reaction R01324 (C5F47_07745), as in step 2 of module M00010.
Step 3: Isocitrate <=> 2-Oxoglutarate. Reaction R00709 (C5F47_07335), as in step 3 of module M00010.
Step 4: 2-Oxoglutarate + Enzyme N6-(lipoyl)lysine => [Dihydrolipoyllysine-residue succinyltransferase] S-succinyldihydrolipoyllysine. Reaction R00621 then R03316 or R01700. No gene is listed for this step.
Step 5: [Dihydrolipoyllysine-residue succinyltransferase] S-succinyldihydrolipoyllysine => Succinyl-CoA + Enzyme N6-(dihydrolipoyl)lysine. Reaction R02570. No gene is listed for this step.
Step 6: Enzyme N6-(dihydrolipoyl)lysine => Enzyme N6-(lipoyl)lysine. Reaction R07618. No gene is listed for this step.
* Alternative to steps 4-5: 2-Oxoglutarate <=> Succinyl-CoA. 2 Reduced ferredoxin + Succinyl-CoA + CO2 + 2 H+ <=> 2 Oxidized ferredoxin + 2-Oxoglutarate + CoA (R01197, EC 1.2.7.11, 1.2.7.3). Catalysed by 2-oxoglutarate/2-oxoacid ferredoxin oxidoreductase subunit alpha: C5F47_02125; 2-oxoglutarate/2-oxoacid ferredoxin oxidoreductase subunit beta: C5F47_02130.
Step 7: Succinyl-CoA <=> Succinate. ATP + Succinate + CoA <=> ADP + Orthophosphate + Succinyl-CoA (R00405, EC 6.2.1.5). Catalysed by succinyl-CoA synthetase alpha subunit: C5F47_06455; succinyl-CoA synthetase beta subunit: C5F47_06450.
Step 8: Succinate <=> Fumarate. Quinone + Succinate <=> Hydroquinone + Fumarate (R02164, EC 1.3.5.1). Catalysed by succinate dehydrogenase flavoprotein subunit: C5F47_01375; succinate dehydrogenase iron-sulfur subunit: C5F47_01390; succinate dehydrogenase cytochrome b subunit: C5F47_01380; succinate dehydrogenase membrane anchor subunit: C5F47_01385.
Step 9: Fumarate <=> (S)-Malate. Reaction R01082. No gene is listed for this step.
Step 10: (S)-Malate <=> Oxaloacetate. (S)-Malate + NAD+ <=> Oxaloacetate + NADH + H+ (R00342, EC 1.1.1.37). Catalysed by malate dehydrogenase: C5F47_01795, C5F47_05705.

## Serine biosynthesis, glycerate-3P => serine (module M00020, partly present)
Step 1: 3-Phospho-D-glycerate => 3-Phosphonooxypyruvate. 3-Phospho-D-glycerate + NAD+ <=> 3-Phosphonooxypyruvate + NADH + H+ (R01513, EC 1.1.1.95). Catalysed by D-3-phosphoglycerate dehydrogenase / 2-oxoglutarate reductase: C5F47_06850.
Step 2: 3-Phosphonooxypyruvate => O-Phospho-L-serine. Reaction R04173. No gene is listed for this step.
Step 3: O-Phospho-L-serine => L-Serine. O-Phospho-L-serine + H2O <=> L-Serine + Orthophosphate (R00582, EC 3.1.3.3). Catalysed by phosphoserine phosphatase: serB (C5F47_05775).

## Propanoyl-CoA metabolism, propanoyl-CoA => succinyl-CoA (module M00741, partly present)
Step 1: Propanoyl-CoA => (S)-Methylmalonyl-CoA. Reaction R01859. No gene is listed for this step.
Step 2: (S)-Methylmalonyl-CoA => (R)-Methylmalonyl-CoA. (R)-Methylmalonyl-CoA <=> (S)-Methylmalonyl-CoA (R02765, EC 5.1.99.1). Catalysed by methylmalonyl-CoA/ethylmalonyl-CoA epimerase: mce (C5F47_03800).
Step 3: (R)-Methylmalonyl-CoA <=> Succinyl-CoA (R00833, EC 5.4.99.2). Catalysed by methylmalonyl-CoA mutase, N-terminal domain: C5F47_03790; methylmalonyl-CoA mutase, C-terminal domain: C5F47_03750.

## Further reactions
* 3-Hydroxypropionyl-CoA => Propenoyl-CoA. 3-Hydroxypropionyl-CoA <=> Propenoyl-CoA + H2O (R03045, EC 4.2.1.116). Catalysed by 3-hydroxypropionyl-coenzyme A dehydratase: C5F47_07030.
* 4-Hydroxybutyryl-CoA <=> Crotonoyl-CoA. 4-Hydroxybutyryl-CoA <=> Crotonoyl-CoA + H2O (R10782, EC 4.2.1.120). Catalysed by 4-hydroxybutyryl-CoA dehydratase / vinylacetyl-CoA-Delta-isomerase: C5F47_01015.
* Crotonoyl-CoA <=> (S)-3-Hydroxybutanoyl-CoA. (S)-3-Hydroxybutanoyl-CoA <=> Crotonoyl-CoA + H2O (R03026, EC 4.2.1.17). Catalysed by enoyl-CoA hydratase / 3-hydroxyacyl-CoA dehydrogenase: C5F47_03335.
* (S)-3-Hydroxybutanoyl-CoA <=> Acetoacetyl-CoA. (S)-3-Hydroxybutanoyl-CoA + NAD+ <=> Acetoacetyl-CoA + NADH + H+ (R01975, EC 1.1.1.35). Catalysed by enoyl-CoA hydratase / 3-hydroxyacyl-CoA dehydrogenase: C5F47_03335.
* Acetoacetyl-CoA <=> Acetyl-CoA. 2 Acetyl-CoA <=> CoA + Acetoacetyl-CoA (R00238, EC 2.3.1.9). Catalysed by acetyl-CoA C-acetyltransferase: C5F47_04660, C5F47_08550.
* Acetyl-CoA <=> Pyruvate. 2 Reduced ferredoxin + Acetyl-CoA + CO2 + 2 H+ <=> 2 Oxidized ferredoxin + Pyruvate + CoA (R01196, EC 1.2.7.11). Catalysed by 2-oxoglutarate/2-oxoacid ferredoxin oxidoreductase subunit alpha: C5F47_02125; 2-oxoglutarate/2-oxoacid ferredoxin oxidoreductase subunit beta: C5F47_02130.
* (2S)-Ethylmalonyl-CoA <=> (2R)-Ethylmalonyl-CoA (R09979, EC 5.1.99.1). Catalysed by methylmalonyl-CoA/ethylmalonyl-CoA epimerase: mce.
* Pyruvate => Phosphoenolpyruvate. ATP + Pyruvate + Orthophosphate <=> AMP + Phosphoenolpyruvate + Diphosphate (R00206, EC 2.7.9.1). Catalysed by pyruvate, orthophosphate dikinase: C5F47_03825.
* Glycine => L-Serine. 5,10-Methylenetetrahydrofolate + Glycine + H2O <=> Tetrahydrofolate + L-Serine (R00945, EC 2.1.2.1). Catalysed by glycine hydroxymethyltransferase: C5F47_09285.
* D-Glycerate => 2-Phospho-D-glycerate. D-Glycerate + ATP <=> 2-Phospho-D-glycerate + ADP (R08572, EC 2.7.1.165). Catalysed by glycerate 2-kinase: C5F47_06390.
* 5,10-Methylenetetrahydromethanopterin => 5-Methyl-5,6,7,8-tetrahydromethanopterin. 5,10-Methylenetetrahydromethanopterin + Reduced coenzyme F420 <=> 5-Methyl-5,6,7,8-tetrahydromethanopterin + Coenzyme F420 (R04464, EC 1.5.98.2). Catalysed by 5,10-methylenetetrahydromethanopterin reductase: C5F47_04655.
* 5-Methyl-5,6,7,8-tetrahydromethanopterin + Coenzyme M => 2-(Methylthio)ethanesulfonate. 5-Methyl-5,6,7,8-tetrahydromethanopterin + Coenzyme M + 2 Sodium cation(side 1) <=> 5,6,7,8-Tetrahydromethanopterin + 2-(Methylthio)ethanesulfonate + 2 Sodium cation(side 2) (R04347, EC 7.2.1.4). Catalysed by tetrahydromethanopterin S-methyltransferase subunit A: C5F47_09020.
* Acetate => Acetyl-CoA. ATP + Acetate + CoA <=> AMP + Diphosphate + Acetyl-CoA (R00235, EC 6.2.1.1). Catalysed by acetyl-CoA synthetase: C5F47_04430, acs (C5F47_05560).
* 10-Formyltetrahydrofolate => 5,10-Methenyltetrahydrofolate. 5,10-Methenyltetrahydrofolate + H2O <=> 10-Formyltetrahydrofolate + H+ (R01655, EC 3.5.4.9). Catalysed by methylenetetrahydrofolate dehydrogenase (NADP+) / methenyltetrahydrofolate cyclohydrolase: C5F47_06420.
* 5,10-Methenyltetrahydrofolate => 5,10-Methylenetetrahydrofolate. 5,10-Methylenetetrahydrofolate + NADP+ <=> 5,10-Methenyltetrahydrofolate + NADPH (R01220, EC 1.5.1.5). Catalysed by methylenetetrahydrofolate dehydrogenase (NADP+) / methenyltetrahydrofolate cyclohydrolase: C5F47_06420.
* Oxaloacetate => Phosphoenolpyruvate. ATP + Oxaloacetate <=> ADP + Phosphoenolpyruvate + CO2 (R00341, EC 4.1.1.49). Catalysed by phosphoenolpyruvate carboxykinase (ATP): pckA (C5F47_02005).
* O-Acetyl-L-serine + Hydrogen sulfide => L-Cysteine. O-Acetyl-L-serine + Hydrogen sulfide <=> L-Cysteine + Acetate (R00897, EC 2.5.1.47). Catalysed by cysteine synthase: C5F47_07955.
* Methane => Methanol. Methane + Hydroquinone + Oxygen <=> Methanol + Quinone + H2O (R09518, EC 1.14.18.3). Catalysed by methane monooxygenase subunit A: C5F47_07870; methane/ammonia monooxygenase subunit B: C5F47_07885; methane/ammonia monooxygenase subunit C: C5F47_07880.
* D-Ribose 5-phosphate <=> 5-Phospho-alpha-D-ribose 1-diphosphate. ATP + D-Ribose 5-phosphate <=> AMP + 5-Phospho-alpha-D-ribose 1-diphosphate (R01049, EC 2.7.6.1). Catalysed by ribose-phosphate pyrophosphokinase: C5F47_09185.
* alpha-D-Glucose 6-phosphate <=> beta-D-Fructose 6-phosphate (R02740, EC 5.3.1.9). Catalysed by glucose/mannose-6-phosphate isomerase: C5F47_00815.
* L-Serine => Ammonia + Pyruvate. L-Serine <=> Pyruvate + Ammonia (R00220, EC 4.3.1.19). Catalysed by threonine dehydratase: C5F47_04625.
* Links Coenzyme M + 5-Methyl-H4SPT and 2-(Methylthio)ethanesulfonate + Tetrahydrosarcinapterin. 5-Methyl-H4SPT + Coenzyme M + 2 Sodium cation(side 1) <=> Tetrahydrosarcinapterin + 2-(Methylthio)ethanesulfonate + 2 Sodium cation(side 2) (R12291, EC 7.2.1.4). Catalysed by tetrahydromethanopterin S-methyltransferase subunit A: C5F47_09020.

## Modules complete in this genome
* Citrate cycle, first carbon oxidation, oxaloacetate => 2-oxoglutarate (M00010)
* PRPP biosynthesis, ribose-5P => PRPP (M00005)
